Glycerolipid metabolism in an organism or community that the file does not name
Subsystem of target_model_Cluster01_t1pks_nrps (kaist-sbml/gem), a genome-scale metabolic model of an organism or community that the file does not name. It holds 6 reactions and 7 genes.

1. Digalactosyl-diacylglycerol galactohydrolase
   H2O + 1,2-Dioctadecanoyl-3-(galactosyl-B-1-6-galactosyl-B-1)-glycerol ⇌ 1,2-diacyl-3-beta-D-galactosyl-sn-glycerol + D-Galactose  (cytoplasm)
   Genes: XNR_RS13925

2. D-Glyceraldehyde:NAD+ oxidoreductase
   D-Glyceraldehyde + NAD+ + H2O ⇌ NADH + 2 H+ + (R)-Glycerate  (cytoplasm)
   Genes: XNR_RS19840

3. triacylglycerol acylhydrolase
   a triacylglycerol + H2O ⇌ 1,2-diacyl-sn-glycerol + H+ + fatty acid  (cytoplasm)
   Genes: XNR_RS19110 or XNR_RS25225

4. 1,2-diacyl-sn-glycerol acylhydrolase
   a monoacylglycerol + fatty acid ⇌ 1,2-diacyl-sn-glycerol + H2O  (cytoplasm)
   Genes: XNR_RS19110 or XNR_RS25225

5. 1,2-diacyl-sn-glycerol 3-phosphate phosphohydrolase
   1,2-diacyl-sn-glycerol + Phosphate ⇌ H2O + a 1,2-diacylglycerol-3-phosphate  (cytoplasm)
   Genes: XNR_RS10235 or XNR_RS02100

6. acyl-CoA:1-acyl-sn-glycerol-3-phosphate 2-O-acyltransferase
   a 1,2-diacylglycerol-3-phosphate + CoA ⇌ 1-acyl-sn-glycerol 3-phosphate + acyl-CoA  (cytoplasm)
   Genes: XNR_RS06485

Genes: XNR_RS13925, XNR_RS06485, XNR_RS19110, XNR_RS25225, XNR_RS19840, XNR_RS10235, XNR_RS02100